Carnobacterium_maltaromaticum_S47_bc42_testmultiplegenomes (TheMEMOLab/SalmonMicrobialGenomeAtlas_SMGA), a genome-scale metabolic model of Carnobacterium maltaromaticum: subsystems with one or two reactions
The model file names no subsystems; reactions are grouped by the subsystem or pathway that their identifiers have in BiGG, VMH, KEGG or MetaCyc, so a group may be only a fragment of its pathway.

(aminomethyl)phosphonate degradation
1. diphosphate phosphohydrolase (R_rxn00001), EC 3.6.1.1
   H2O + Diphosphate -> 2 Phosphate + H+  (cytosol)
   Genes: Carnobacterium_maltaromaticum_S47_bc42__testmultiplegenomes.RAST.CDS.3042 or Carnobacterium_maltaromaticum_S47_bc42__testmultiplegenomes.RAST.CDS.2388 or Carnobacterium_maltaromaticum_S47_bc42__testmultiplegenomes.RAST.CDS.1883

iron reduction and absorption
1. Fe2 plus NAD plus oxidoreductase (R_rxn00068), EC 1.16.1.7
   H+ + NAD+ + 2 Fe2+ <-> NADH + 2 Iron (Fe3+)  (cytosol)
   Genes: unknown gene

Riboflavin metabolism
1. ATP riboflavin 5 phosphotransferase (R_rxn00392), EC 2.7.1.26
   ATP + Riboflavin <-> ADP + H+ + FMN  (cytosol)
   Genes: Carnobacterium_maltaromaticum_S47_bc42__testmultiplegenomes.RAST.CDS.2196
2. ATP FMN adenylyltransferase (R_rxn00122), EC 2.7.7.2
   ATP + FMN -> Diphosphate + FAD  (cytosol)
   Genes: Carnobacterium_maltaromaticum_S47_bc42__testmultiplegenomes.RAST.CDS.2196

pyruvate fermentation to acetate and lactate I
1. pyruvate NAD plus 2 oxidoreductase CoA acetylating (R_rxn00154), EC 1.2.1.-, 1.2.1.M10, 1.2.4.1
   Pyruvate + NAD+ + CoA -> CO2 + NADH + Acetyl-CoA  (cytosol)
   Genes: Carnobacterium_maltaromaticum_S47_bc42__testmultiplegenomes.RAST.CDS.1588 or Carnobacterium_maltaromaticum_S47_bc42__testmultiplegenomes.RAST.CDS.1589 or (Carnobacterium_maltaromaticum_S47_bc42__testmultiplegenomes.RAST.CDS.1594 or Carnobacterium_maltaromaticum_S47_bc42__testmultiplegenomes.RAST.CDS.1593) or (Carnobacterium_maltaromaticum_S47_bc42__testmultiplegenomes.RAST.CDS.1592 or Carnobacterium_maltaromaticum_S47_bc42__testmultiplegenomes.RAST.CDS.1590 or Carnobacterium_maltaromaticum_S47_bc42__testmultiplegenomes.RAST.CDS.1591)

pyruvate fermentation to ethanol II
1. pyruvate carboxy lyase acetaldehyde forming (R_rxn00168), EC 4.1.1.1
   H+ + Pyruvate -> CO2 + Acetaldehyde  (cytosol)
   Genes: Carnobacterium_maltaromaticum_S47_bc42__testmultiplegenomes.RAST.CDS.586

Phenylalanine metabolism
1. acetaldehyde NAD plus oxidoreductase CoA acetylating (R_rxn00171), EC 1.2.1.10
   NAD+ + CoA + Acetaldehyde <-> H+ + NADH + Acetyl-CoA  (cytosol)
   Genes: (Carnobacterium_maltaromaticum_S47_bc42__testmultiplegenomes.RAST.CDS.2401 or Carnobacterium_maltaromaticum_S47_bc42__testmultiplegenomes.RAST.CDS.621 or Carnobacterium_maltaromaticum_S47_bc42__testmultiplegenomes.RAST.CDS.1743 or Carnobacterium_maltaromaticum_S47_bc42__testmultiplegenomes.RAST.CDS.2402 or Carnobacterium_maltaromaticum_S47_bc42__testmultiplegenomes.RAST.CDS.515 or Carnobacterium_maltaromaticum_S47_bc42__testmultiplegenomes.RAST.CDS.164 or Carnobacterium_maltaromaticum_S47_bc42__testmultiplegenomes.RAST.CDS.1744) or (Carnobacterium_maltaromaticum_S47_bc42__testmultiplegenomes.RAST.CDS.2402 or Carnobacterium_maltaromaticum_S47_bc42__testmultiplegenomes.RAST.CDS.2401 or Carnobacterium_maltaromaticum_S47_bc42__testmultiplegenomes.RAST.CDS.531 or Carnobacterium_maltaromaticum_S47_bc42__testmultiplegenomes.RAST.CDS.532)
2. L Phenylalanine 2 oxoglutarate aminotransferase (R_rxn00493), EC 2.6.1.1, 2.6.1.5, 2.6.1.57
   2-Oxoglutarate + L-Phenylalanine <-> L-Glutamate + Phenylpyruvate  (cytosol)
   Genes: Carnobacterium_maltaromaticum_S47_bc42__testmultiplegenomes.RAST.CDS.353 or Carnobacterium_maltaromaticum_S47_bc42__testmultiplegenomes.RAST.CDS.354 or Carnobacterium_maltaromaticum_S47_bc42__testmultiplegenomes.RAST.CDS.1814 or Carnobacterium_maltaromaticum_S47_bc42__testmultiplegenomes.RAST.CDS.2294

Taurine and hypotaurine metabolism
1. acetyl CoA phosphate acetyltransferase (R_rxn00173), EC 2.3.1.8
   Phosphate + Acetyl-CoA <-> CoA + Acetyl phosphate  (cytosol)
   Genes: Carnobacterium_maltaromaticum_S47_bc42__testmultiplegenomes.RAST.CDS.690
2. ATP acetate phosphotransferase (R_rxn00225), EC 2.7.2.1, 2.7.2.15
   ATP + Acetate <-> ADP + Acetyl phosphate  (cytosol)
   Genes: Carnobacterium_maltaromaticum_S47_bc42__testmultiplegenomes.RAST.CDS.1517 or Carnobacterium_maltaromaticum_S47_bc42__testmultiplegenomes.RAST.CDS.1518

Fatty Acid Degradation
1. Acetyl CoA acetyl CoA C acetyltransferase (R_rxn00178), EC 2.3.1.9
   2 Acetyl-CoA -> CoA + Acetoacetyl-CoA  (cytosol)
   Genes: (Carnobacterium_maltaromaticum_S47_bc42__testmultiplegenomes.RAST.CDS.3700 or Carnobacterium_maltaromaticum_S47_bc42__testmultiplegenomes.RAST.CDS.3699) or (Carnobacterium_maltaromaticum_S47_bc42__testmultiplegenomes.RAST.CDS.3700 or Carnobacterium_maltaromaticum_S47_bc42__testmultiplegenomes.RAST.CDS.3699)

superoxide radicals degradation
1. superoxide superoxide oxidoreductase (R_rxn00206), EC 1.15.1.1
   O2 + Hydrogen peroxide -> 2 H+ + 2 Superoxide anion  (cytosol)
   Genes: Carnobacterium_maltaromaticum_S47_bc42__testmultiplegenomes.RAST.CDS.2382

Thiamine metabolism
1. ATP thiamine diphosphotransferase (R_rxn00440), EC 2.7.6.2
   ATP + Thiamin -> H+ + Thiamine diphosphate + AMP  (cytosol)
   Genes: Carnobacterium_maltaromaticum_S47_bc42__testmultiplegenomes.RAST.CDS.1712 or Carnobacterium_maltaromaticum_S47_bc42__testmultiplegenomes.RAST.CDS.1713

pentose phosphate pathway (oxidative branch) I
1. D glucose 6 phosphate NADP plus 1 oxidoreductase (R_rxn00604), EC 1.1.1.363, 1.1.1.49
   NADP+ + D-Glucose 6-phosphate -> H+ + NADPH + 6-phospho-D-glucono-1,5-lactone  (cytosol)
   Genes: Carnobacterium_maltaromaticum_S47_bc42__testmultiplegenomes.RAST.CDS.2386

Carbon fixation pathways in prokaryotes
1. propanoyl CoA NADP plus 2 oxidoreductase (R_rxn00668), EC 1.3.1.-, 1.3.1.84
   NADPH + Propenoyl-CoA <-> NADP+ + Propanoyl-CoA  (cytosol)
   Genes: Carnobacterium_maltaromaticum_S47_bc42__testmultiplegenomes.RAST.CDS.3324

glycerol degradation V
1. Phosphoenolpyruvate glycerone phosphotransferase (R_rxn00745), EC 2.7.1.121
   Phosphoenolpyruvate + Dihydroxyacetone <-> Pyruvate + Dihydroxyacetone phosphate  (cytosol)
   Genes: Carnobacterium_maltaromaticum_S47_bc42__testmultiplegenomes.RAST.CDS.2693 or Carnobacterium_maltaromaticum_S47_bc42__testmultiplegenomes.RAST.CDS.4249 or Carnobacterium_maltaromaticum_S47_bc42__testmultiplegenomes.RAST.CDS.4249 or Carnobacterium_maltaromaticum_S47_bc42__testmultiplegenomes.RAST.CDS.4250 or (Carnobacterium_maltaromaticum_S47_bc42__testmultiplegenomes.RAST.CDS.4246 or Carnobacterium_maltaromaticum_S47_bc42__testmultiplegenomes.RAST.CDS.4251)

Carbon fixation in photosynthetic organisms
1. D Fructose 6 phosphate D glyceraldehyde 3 phosphate glycolaldehyde transferase (R_rxn00785), EC 2.2.1.1
   D-Fructose 6-phosphate + Glyceraldehyde 3-phosphate <-> D-Xylulose 5-phosphate + D-Erythrose 4-phosphate  (cytosol)
   Genes: Carnobacterium_maltaromaticum_S47_bc42__testmultiplegenomes.RAST.CDS.2247 or Carnobacterium_maltaromaticum_S47_bc42__testmultiplegenomes.RAST.CDS.2246 or Carnobacterium_maltaromaticum_S47_bc42__testmultiplegenomes.RAST.CDS.2248
2. Sedoheptulose 1 7 bisphosphate D glyceraldehyde 3 phosphate lyase (R_rxn01334), EC 4.1.2.-, 4.1.2.13
   Sedoheptulose 1,7-bisphosphate <-> Dihydroxyacetone phosphate + D-Erythrose 4-phosphate  (cytosol)
   Genes: Carnobacterium_maltaromaticum_S47_bc42__testmultiplegenomes.RAST.CDS.205

Biotin metabolism
1. biotin CoA ligase AMP forming (R_rxn00792), EC 6.2.1.11, 6.3.4.10, 6.3.4.11
   ATP + Biotin -> Diphosphate + Biotinyl 5 AMP  (cytosol)
   Genes: Carnobacterium_maltaromaticum_S47_bc42__testmultiplegenomes.RAST.CDS.1647
2. Biotinyl 5 AMP apo carboxylase ligase AMP forming (R_rxn06864), EC 6.3.4.10, 6.3.4.11, 6.3.4.15
   Biotinyl 5 AMP + Apocarboxylase (Lys residue) <-> H+ + AMP + Holocarboxylase (biotin covalent bound to Lys residue of apoC)  (cytosol)
   Genes: Carnobacterium_maltaromaticum_S47_bc42__testmultiplegenomes.RAST.CDS.1647

Histidine metabolism
1. L histidine ammonia lyase urocanate forming (R_rxn00867), EC 4.3.1.3
   L-Histidine -> Ammonium + Urocanate  (cytosol)
   Genes: Carnobacterium_maltaromaticum_S47_bc42__testmultiplegenomes.RAST.CDS.1029 or Carnobacterium_maltaromaticum_S47_bc42__testmultiplegenomes.RAST.CDS.1028

Lysine degradation
1. Butanoyl CoA acetoacetate CoA transferase (R_rxn00994), EC 2.8.3.9
   Acetoacetyl-CoA + Butyrate (n-C4:0) -> Butanoyl-CoA + Acetoacetate  (cytosol)
   Genes: Carnobacterium_maltaromaticum_S47_bc42__testmultiplegenomes.RAST.CDS.1025
2. R04175 (R_rxn02916)
   6-Amino-2-oxohexanoate -> H2O + H+ + Delta1-Piperideine-2-carboxylate  (cytosol)
   Genes: unknown gene

Tyrosine metabolism
1. R01647 (R_rxn01203), EC 4.1.2.-
   2,4-Dihydroxyhept-2-enedioate -> Pyruvate + Succinic semialdehyde  (cytosol)
   Genes: Carnobacterium_maltaromaticum_S47_bc42__testmultiplegenomes.RAST.CDS.2594

sedoheptulose bisphosphate bypass
1. ATP Sedoheptulose 7 phosphate 1 phosphotransferase (R_rxn01343), EC 2.7.1.11
   ATP + Sedoheptulose 7-phosphate -> ADP + H+ + Sedoheptulose 1,7-bisphosphate  (cytosol)
   Genes: Carnobacterium_maltaromaticum_S47_bc42__testmultiplegenomes.RAST.CDS.1764

Synthesis and degradation of ketone bodies
1. acetyl CoA acetoacetyl CoA C acetyltransferase thioester hydrolysing carboxymethyl forming (R_rxn01454), EC 2.3.3.10, 4.1.3.5
   H2O + Acetyl-CoA + Acetoacetyl-CoA -> H+ + CoA + Hydroxymethylglutaryl CoA  (cytosol)
   Genes: Carnobacterium_maltaromaticum_S47_bc42__testmultiplegenomes.RAST.CDS.3703 or Carnobacterium_maltaromaticum_S47_bc42__testmultiplegenomes.RAST.CDS.3702 or Carnobacterium_maltaromaticum_S47_bc42__testmultiplegenomes.RAST.CDS.3701

L-lysine biosynthesis I
1. L Aspartate 4 semialdehyde hydro lyase adding pyruvate and cyclizing (R_rxn01644), EC 4.2.1.52
   Pyruvate + L-Aspartate 4-semialdehyde -> 2 H2O + H+ + 2,3-Dihydrodipicolinate  (cytosol)
   Genes: Carnobacterium_maltaromaticum_S47_bc42__testmultiplegenomes.RAST.CDS.1652

Benzoate degradation
1. 4 Carboxymuconolactone carboxy lyase (R_rxn02483), EC 4.1.1.44
   H+ + 2c25dho -> CO2 + 5-Oxo-4,5-dihydrofuran-2-acetate  (cytosol)
   Genes: Carnobacterium_maltaromaticum_S47_bc42__testmultiplegenomes.RAST.CDS.1739 or Carnobacterium_maltaromaticum_S47_bc42__testmultiplegenomes.RAST.CDS.1740 or Carnobacterium_maltaromaticum_S47_bc42__testmultiplegenomes.RAST.CDS.1098
2. 4 carboxymethylbut 3 en 4 olide enol lactonohydrolase (R_rxn02144), EC 3.1.1.24
   H2O + 5-Oxo-4,5-dihydrofuran-2-acetate -> H+ + 3-Oxoadipate  (cytosol)
   Genes: Carnobacterium_maltaromaticum_S47_bc42__testmultiplegenomes.RAST.CDS.4173

Tryptophan metabolism
1. R04293 (R_rxn02989)
   2 Amino 3 carboxymuconate semialdehyde -> H2O + Quinolinate  (cytosol)
   Genes: unknown gene

rubber biosynthesis
1. Farnesyl diphosphate Isopentenyl diphosphate farnesyl cistransferase (R_rxn03843), EC 2.5.1.-
   Isopentenyl diphosphate + Farnesyl diphosphate -> H+ + Diphosphate + Trans,trans,cis-Geranylgeranyl diphosphate  (cytosol)
   Genes: Carnobacterium_maltaromaticum_S47_bc42__testmultiplegenomes.RAST.CDS.2223 or Carnobacterium_maltaromaticum_S47_bc42__testmultiplegenomes.RAST.CDS.2222

poly(ribitol phosphate) wall teichoic acid biosynthesis I (B. subtilis)
1. UDP N acetyl D mannosamine N acetyl beta D glucosaminyldiphosphoundecaprenol beta 1 4 N acetylmannosaminyltransferase (R_rxn03852), EC 2.4.1.187
   UDP-N-acetyl-D-mannosamine + Undecaprenyl diphospho N-acetyl-glucosamine <-> UDP + acbdma14gapuc  (cytosol)
   Genes: Carnobacterium_maltaromaticum_S47_bc42__testmultiplegenomes.RAST.CDS.20

Butirosin and neomycin biosynthesis
1. FMNH2 NADP plus oxidoreductase (R_rxn03975), EC 1.5.1.-, 1.5.1.29, 1.5.1.38
   2 H+ + NADPH + FMN -> NADP+ + Reduced FMN  (cytosol)
   Genes: Carnobacterium_maltaromaticum_S47_bc42__testmultiplegenomes.RAST.CDS.2074 or Carnobacterium_maltaromaticum_S47_bc42__testmultiplegenomes.RAST.CDS.2075

formaldehyde oxidation II (glutathione-dependent)
1. S hydroxymethylglutathione NADP plus oxidoreductase (R_rxn04938), EC 1.1.1.284
   NADP+ + Hydroxymethylglutathione <-> H+ + NADPH + S-Formylglutathione  (cytosol)
   Genes: Carnobacterium_maltaromaticum_S47_bc42__testmultiplegenomes.RAST.CDS.438

Sulfur metabolism
1. adenosine 3 5 bisphosphate sulfite oxidized thioredoxin oxidoreductase 3 phosphoadenosine 5 phosphosulfate forming (R_rxn05239), EC 1.8.4.8
   Reduced thioredoxin + 3'-Phosphoadenylyl sulfate -> H+ + Adenosine 3',5'-bisphosphate + Oxidized thioredoxin + Sulfite  (cytosol)
   Genes: Carnobacterium_maltaromaticum_S47_bc42__testmultiplegenomes.RAST.CDS.2552 or Carnobacterium_maltaromaticum_S47_bc42__testmultiplegenomes.RAST.CDS.2733

ophiobolin F biosynthesis
1. geranylgeranyl diphosphate isopentenyl diphosphate transtransferase (R_rxn05287), EC 2.5.1.81
   Isopentenyl diphosphate + Geranylgeranyl diphosphate -> H+ + Diphosphate + All trans Pentaprenyl diphosphate  (cytosol)
   Genes: Carnobacterium_maltaromaticum_S47_bc42__testmultiplegenomes.RAST.CDS.4048 or Carnobacterium_maltaromaticum_S47_bc42__testmultiplegenomes.RAST.CDS.4049

1,3-propanediol biosynthesis (engineered)
1. D glucose transport in via proton symport (R_rxn05573)
   D-Glucose [extracellular space] + H+ [extracellular space] -> H+ [cytosol] + D-Glucose [cytosol]
   Genes: Carnobacterium_maltaromaticum_S47_bc42__testmultiplegenomes.RAST.CDS.974

glycerol degradation I
1. RXN0 1683cemaizeexpGLYCEROL (R_rxn05581)
   Glycerol [cytosol] <-> Glycerol [extracellular space]
   Genes: Carnobacterium_maltaromaticum_S47_bc42__testmultiplegenomes.RAST.CDS.78 or Carnobacterium_maltaromaticum_S47_bc42__testmultiplegenomes.RAST.CDS.79 or Carnobacterium_maltaromaticum_S47_bc42__testmultiplegenomes.RAST.CDS.1242 or Carnobacterium_maltaromaticum_S47_bc42__testmultiplegenomes.RAST.CDS.1243

long-chain fatty acid activation
1. acyl coenzyme A ligase (R_rxn05736), EC 6.2.1.3
   ATP + CoA + Tetradecanoate (n-C14:0) -> H+ + Diphosphate + AMP + Tetradecanoyl-CoA (n-C14:0CoA)  (cytosol)
   Genes: Carnobacterium_maltaromaticum_S47_bc42__testmultiplegenomes.RAST.CDS.195
2. acyl coenzyme A ligase (R_rxn09449), EC 6.2.1.3
   ATP + CoA + Octadecanoate (n-C18:0) -> H+ + Diphosphate + AMP + Stearoyl-CoA (n-C18:0CoA)  (cytosol)
   Genes: Carnobacterium_maltaromaticum_S47_bc42__testmultiplegenomes.RAST.CDS.195

S-adenosyl-L-methionine cycle I
1. S ribosylhomocysteine lyase (R_rxn05958), EC 4.4.1.21
   S-Ribosyl-L-homocysteine -> 4,5-dihydroxy-2,3-pentanedione + L-Homocysteine  (cytosol)
   Genes: Carnobacterium_maltaromaticum_S47_bc42__testmultiplegenomes.RAST.CDS.80

Ascorbate and aldarate metabolism
1. R07677 (R_rxn07492), EC 3.1.1.-
   H2O + L-ascorbate-6-phosphate -> 3-keto-L-gulonate-6-phosphate  (cytosol)
   Genes: Carnobacterium_maltaromaticum_S47_bc42__testmultiplegenomes.RAST.CDS.1628

Lipoic acid metabolism
1. ATP lipoate adenylyltransferase (R_rxn07584), EC 2.7.7.63
   ATP + Lipoate -> Diphosphate + Lipoyl-AMP(1-)  (cytosol)
   Genes: Carnobacterium_maltaromaticum_S47_bc42__testmultiplegenomes.RAST.CDS.2662 or Carnobacterium_maltaromaticum_S47_bc42__testmultiplegenomes.RAST.CDS.3238 or Carnobacterium_maltaromaticum_S47_bc42__testmultiplegenomes.RAST.CDS.3239
2. ATP lipoate adenylyltransferase (R_rxn15699), EC 2.7.7.63
   ATP + Lipoate -> Diphosphate + Lipoyl-AMP(1-)  (cytosol)
   Genes: Carnobacterium_maltaromaticum_S47_bc42__testmultiplegenomes.RAST.CDS.3238 or Carnobacterium_maltaromaticum_S47_bc42__testmultiplegenomes.RAST.CDS.2662 or Carnobacterium_maltaromaticum_S47_bc42__testmultiplegenomes.RAST.CDS.3239

9-decynoate biosynthesis
1. acyl acyl carrier protein synthetase n C10 0 (R_rxn08021), EC 6.2.1.20
   ATP + ACP + Decanoate (n-C10:0) -> H+ + Diphosphate + AMP + Decanoyl-ACP (n-C10:0ACP)  (cytosol)
   Genes: Carnobacterium_maltaromaticum_S47_bc42__testmultiplegenomes.RAST.CDS.1725 or Carnobacterium_maltaromaticum_S47_bc42__testmultiplegenomes.RAST.CDS.2344

enterobacterial common antigen biosynthesis
1. UDP N acetyl D glucosamine undecaprenyl phosphate N acetyl D glucosamine phosphotransferase (R_rxn08040), EC 2.7.8.33
   UDP-N-acetyl-D-glucosamine + Undecaprenyl phosphate <-> UMP + Undecaprenyl diphospho N-acetyl-glucosamine  (cytosol)
   Genes: Carnobacterium_maltaromaticum_S47_bc42__testmultiplegenomes.RAST.CDS.3086

superpathway of chorismate metabolism
1. 1 4 dihydroxy 2 naphthoate octaprenyltransferase (R_rxn08333), EC 2.5.1.74
   1,4-Dihydroxy-2-naphthoate + All-trans-Octaprenyl diphosphate -> Diphosphate + CO2 + 2-Demethylmenaquinol 8  (cytosol)
   Genes: Carnobacterium_maltaromaticum_S47_bc42__testmultiplegenomes.RAST.CDS.1224 or Carnobacterium_maltaromaticum_S47_bc42__testmultiplegenomes.RAST.CDS.4038 or Carnobacterium_maltaromaticum_S47_bc42__testmultiplegenomes.RAST.CDS.1076 or Carnobacterium_maltaromaticum_S47_bc42__testmultiplegenomes.RAST.CDS.4037 or Carnobacterium_maltaromaticum_S47_bc42__testmultiplegenomes.RAST.CDS.1077
2. ADOMET DMK METHYLTRANSFER RXNc (R_rxn08130), EC 2.1.1.163
   S-Adenosyl-L-methionine + 2-Demethylmenaquinol 8 <-> H+ + S-Adenosyl-L-homocysteine + Menaquinol 8  (cytosol)
   Genes: Carnobacterium_maltaromaticum_S47_bc42__testmultiplegenomes.RAST.CDS.679 or Carnobacterium_maltaromaticum_S47_bc42__testmultiplegenomes.RAST.CDS.678

L-ascorbate degradation I (bacterial, anaerobic)
1. RXN0 2461cp (R_rxn08158)
   L-Ascorbate [extracellular space] + Phosphoenolpyruvate [cytosol] <-> Pyruvate [cytosol] + L-ascorbate-6-phosphate [cytosol]
   Genes: (Carnobacterium_maltaromaticum_S47_bc42__testmultiplegenomes.RAST.CDS.1629 or Carnobacterium_maltaromaticum_S47_bc42__testmultiplegenomes.RAST.CDS.1631 or Carnobacterium_maltaromaticum_S47_bc42__testmultiplegenomes.RAST.CDS.1630) or Carnobacterium_maltaromaticum_S47_bc42__testmultiplegenomes.RAST.CDS.1632 or (Carnobacterium_maltaromaticum_S47_bc42__testmultiplegenomes.RAST.CDS.1634 or Carnobacterium_maltaromaticum_S47_bc42__testmultiplegenomes.RAST.CDS.1633)

ATP biosynthesis
1. F1 ATPase (R_rxn08173), EC 3.6.3.14, 7.1.2.2
   ADP [cytosol] + Phosphate [cytosol] + 4 H+ [extracellular space] <-> ATP [cytosol] + H2O [cytosol] + 3 H+ [cytosol]
   Genes: Carnobacterium_maltaromaticum_S47_bc42__testmultiplegenomes.RAST.CDS.943 or Carnobacterium_maltaromaticum_S47_bc42__testmultiplegenomes.RAST.CDS.942 or (Carnobacterium_maltaromaticum_S47_bc42__testmultiplegenomes.RAST.CDS.949 and (Carnobacterium_maltaromaticum_S47_bc42__testmultiplegenomes.RAST.CDS.946 or Carnobacterium_maltaromaticum_S47_bc42__testmultiplegenomes.RAST.CDS.945) and Carnobacterium_maltaromaticum_S47_bc42__testmultiplegenomes.RAST.CDS.947 and Carnobacterium_maltaromaticum_S47_bc42__testmultiplegenomes.RAST.CDS.948 and Carnobacterium_maltaromaticum_S47_bc42__testmultiplegenomes.RAST.CDS.944) or (Carnobacterium_maltaromaticum_S47_bc42__testmultiplegenomes.RAST.CDS.940 or Carnobacterium_maltaromaticum_S47_bc42__testmultiplegenomes.RAST.CDS.941)

glycerol-3-phosphate to cytochrome bo oxidase electron transfer
1. sn glycerol 3 phosphate ubiquinone 8 oxidoreductase (R_rxn08556), EC 1.1.5.3, 1.1.99.5
   Glycerol 3-phosphate + Ubiquinone-8 -> Dihydroxyacetone phosphate + Ubiquinol-8  (cytosol)
   Genes: Carnobacterium_maltaromaticum_S47_bc42__testmultiplegenomes.RAST.CDS.1246
2. anaerobic glycerol 3 phosphate dehydrogenase (R_rxn08558), EC 1.1.5.3, 1.1.99.5
   Glycerol 3-phosphate + 2-Demethylmenaquinone 8 -> Dihydroxyacetone phosphate + 2-Demethylmenaquinol 8  (cytosol)
   Genes: Carnobacterium_maltaromaticum_S47_bc42__testmultiplegenomes.RAST.CDS.1246

Lipid A-core biosynthesis (E. coli K-12)
1. RXN0 5118c (R_rxn08710), EC 2.4.-.-
   3 H+ + ADP-L-glycero-D-manno-heptose + KDO(2)-lipid (A) -> ADP + Heptosyl-kdo2-lipidA  (cytosol)
   Genes: unknown gene
2. RXN0 5061c (R_rxn08711), EC 2.-.-.-
   ADP-L-glycero-D-manno-heptose + Heptosyl-kdo2-lipidA -> ADP + Heptosyl-heptosyl-kdo2-lipidA  (cytosol)
   Genes: unknown gene

superpathway of methylglyoxal degradation
1. DLACTDEHYDROGFAD RXNcmetaexpCPD 9956 (R_rxn08783), EC 1.1.-.-, 1.1.2.4, 1.1.5.-
   D-Lactate + Ubiquinone-8 -> Pyruvate + Ubiquinol-8  (cytosol)
   Genes: Carnobacterium_maltaromaticum_S47_bc42__testmultiplegenomes.RAST.CDS.66

aerobic respiration I (cytochrome c)
1. dihydronicotinamide adenine dinucleotide coenzyme Q reductase (R_rxn08975), EC 1.6.5.2, 1.6.5.3, 1.6.5.9
   H+ + NADH + Ubiquinone-8 -> NAD+ + Ubiquinol-8  (cytosol)
   Genes: (Carnobacterium_maltaromaticum_S47_bc42__testmultiplegenomes.RAST.CDS.1902 or Carnobacterium_maltaromaticum_S47_bc42__testmultiplegenomes.RAST.CDS.1079 or Carnobacterium_maltaromaticum_S47_bc42__testmultiplegenomes.RAST.CDS.891 or Carnobacterium_maltaromaticum_S47_bc42__testmultiplegenomes.RAST.CDS.1901 or Carnobacterium_maltaromaticum_S47_bc42__testmultiplegenomes.RAST.CDS.2708) or Carnobacterium_maltaromaticum_S47_bc42__testmultiplegenomes.RAST.CDS.3652

acetoin degradation
1. acetyl CoA acetoin O acetyltransferase (R_rxn09953), EC 2.3.1.190
   NAD+ + CoA + actn_R <-> H+ + NADH + Acetyl-CoA + Acetaldehyde  (cytosol)
   Genes: Carnobacterium_maltaromaticum_S47_bc42__testmultiplegenomes.RAST.CDS.3237 or (Carnobacterium_maltaromaticum_S47_bc42__testmultiplegenomes.RAST.CDS.3236 or Carnobacterium_maltaromaticum_S47_bc42__testmultiplegenomes.RAST.CDS.3235)

heterolactic fermentation
1. RXN 3341c (R_rxn11040), EC 1.1.1.343, 1.1.1.44
   NAD+ + 6-Phospho-D-gluconate -> CO2 + NADH + D-Ribulose 5-phosphate  (cytosol)
   Genes: Carnobacterium_maltaromaticum_S47_bc42__testmultiplegenomes.RAST.CDS.684 or Carnobacterium_maltaromaticum_S47_bc42__testmultiplegenomes.RAST.CDS.2464 or Carnobacterium_maltaromaticum_S47_bc42__testmultiplegenomes.RAST.CDS.685

L-lysine degradation VII
1. RXN 8243c (R_rxn24718)
   Hydrogen peroxide + 6-Amino-2-oxohexanoate -> H2O + CO2 + 5-Aminopentanoate  (cytosol)
   Genes: unknown gene

UDP-N-acetyl-beta-L-fucosamine biosynthesis
1. UDP 2 acetamido 2 6 dideoxy beta L talose 2 epimerase (R_rxn40418), EC 5.1.3.28
   UDP-2-acetamido-2,6-dideoxy-beta-L-talose <-> UDP-2-acetamido-2,6-dideoxy-L-galactose(2-)  (cytosol)
   Genes: Carnobacterium_maltaromaticum_S47_bc42__testmultiplegenomes.RAST.CDS.2865

methanogenesis from H2 and CO2
1. R_rxn46184, EC 1.2.7.12
   H2O + 2 Oxidized ferredoxin + Formyl-methanofurans <-> H+ + CO2 + 2 Reduced ferredoxin + Methanofurans  (cytosol)
   Genes: Carnobacterium_maltaromaticum_S47_bc42__testmultiplegenomes.RAST.CDS.3054 or Carnobacterium_maltaromaticum_S47_bc42__testmultiplegenomes.RAST.CDS.3055